Pathway: Novobiocin biosynthesis - Staphylococcus aureus subsp. aureus SA957 (CA-MRSA)
KEGG pathway sauu00401
Organism: Staphylococcus aureus subsp. aureus SA957 (CA-MRSA) (Prokaryotes > Bacteria > Bacilli > Staphylococcus)
The steps and any description are KEGG's general ones. This genome's genes are matched to them by orthology.
Class: Metabolism > Biosynthesis of other secondary metabolites

## Reactions
L-Tyrosine <=> 3-(4-Hydroxyphenyl)pyruvate. L-Tyrosine + 2-Oxoglutarate <=> 3-(4-Hydroxyphenyl)pyruvate + L-Glutamate (R00734, EC 2.6.1.9). Catalysed by histidinol-phosphate aminotransferase: SA957_0679, hisC (SA957_2519).
Prephenate => 3-(4-Hydroxyphenyl)pyruvate. Prephenate + NAD+ <=> 3-(4-Hydroxyphenyl)pyruvate + CO2 + NADH + H+ (R01728, EC 1.3.1.12). Catalysed by prephenate dehydrogenase: SA957_1257.
